One subsystem of AGORA2 Helicobacter pylori GAM83T, a genome-scale metabolic model of Helicobacter pylori GAM83T, version 2.01: 8 reactions and 6 genes.
Reactions are grouped by the subsystem they have in other AGORA2 strains.

- L-3-Cyanoalanine + L-glutamate + H+ <-> gamma-Glutamyl-beta-cyanoalanine + H2O in the cytoplasm. (5-Glutamyl)-peptide:amino-acid 5-glutamyltransferase (EC 2.3.2.2), encoded by HMPREF1428_RS08750.
- L-3-Cyanoalanine + L-glutamate + 2 H+ -> gamma-Glutamyl-3-aminopropiononitrile + CO2 + H2O in the cytoplasm. (5-Glutamyl)-peptide:amino-acid 5-glutamyltransferase (EC 2.3.2.2), encoded by HMPREF1428_RS08750.
- L-cysteinylglycine + H2O -> L-cysteine + Glycine in the cytoplasm. Alanyl Aminopeptidase (Cys-Gly) (EC 3.4.11.1, 3.4.11.2, 3.4.11.23, 3.4.13.-, 3.4.13.18), encoded by WP_001964838.1 or HMPREF1428_RS07410 or HMPREF1428_RS03200.
- ATP + L-cysteine + L-glutamate -> ADP + gamma-L-Glutamyl-L-cysteine + H+ + phosphate in the cytoplasm. Gamma-Glutamylcysteine Synthetase (EC 6.3.2.2), no gene assigned.
- ATP + gamma-L-Glutamyl-L-cysteine + Glycine -> ADP + Reduced glutathione + H+ + phosphate in the cytoplasm. Glutathione Synthetase (EC 6.3.2.3), no gene assigned.
- (gamma-Glutamylcysteine)n-glycine + Reduced glutathione <-> [Glu(-Cys)]n+1-Gly + Glycine in the cytoplasm. Glutathione:poly(4-glutamyl-cysteinyl)glycine 4-glutamylcysteinyltransferase, encoded by WP_001937679.1.
- L-cysteinylglycine + L-glutamate -> Reduced glutathione + H2O in the cytoplasm. Gamma-glutamyltransferase (EC 2.3.2.2), encoded by HMPREF1428_RS08750.
- N1,N8-Bis(glutathionyl)spermidine + Hydroperoxide <-> H2O + ROH + Trypanothione disulfide in the cytoplasm. trypanothione:hydroperoxide oxidoreductase, encoded by WP_001965068.1.

Genes: HMPREF1428_RS08750, WP_001964838.1, HMPREF1428_RS07410, HMPREF1428_RS03200, WP_001937679.1, WP_001965068.1

Subsystem: Glutathione metabolism